One subsystem of Lactobacillus curvatus NRIC0822 (Tjmoutinho/Lactobacillus), a genome-scale metabolic model of Latilactobacillus curvatus: 4 reactions and 3 genes.
The model file names no subsystems; reactions are grouped by the subsystem or pathway that their identifiers have in BiGG, VMH, KEGG or MetaCyc, so a group may be only a fragment of its pathway.

reaction | equation | compartment | EC | gene rule | PMID
rxn04779 | H2O + H+ + Cyromazine <-> NH3 + N-Cyclopropylammeline | cytosol | 3.5.4.- | 28038_._10_._peg_._1363 | -
rxn04780 | H2O + H+ + N-Cyclopropylammeline <-> NH3 + N-Cyclopropylammelide | cytosol | 3.5.4.- | 28038_._10_._peg_._1363 | -
rxn04781 | H2O + H+ + N-Cyclopropylammelide <-> Cyanuric acid + Cyclopropylamine | cytosol | 3.5.4.- | 28038_._10_._peg_._1363 | -
biuret amidohydrolase | H2O + Biuret <-> NH3 + Allophanate | cytosol | 3.5.1.84 | 28038_._10_._peg_._1380 or 28038_._10_._peg_._700 | -

Subsystem: Atrazine degradation